One subsystem of Generated by homology with MetaCyc database (JunGeng/Microbiota-D3), a genome-scale metabolic model of Alistipes shahii WAL 8301: 3 reactions and 3 genes.

reaction | equation | compartment | EC | gene rule | PMID
GDP-D-mannose pyrophosphorylase;mannose-1-phosphate-guanyltransferase;mannose-1-phosphate guanylyltransferase | GTP + alpha-D-mannose 1-phosphate + H+ → GDP-alpha-D-mannose + diphosphate | system | 2.7.7.13 | WP_015547940.1 | -
phosphomannomutase;phosphomannose mutase | alpha-D-mannose 1-phosphate ⇌ D-mannose-6-phosphate | system | 5.4.2.8 | glmM | -
phosphohexose isomerase;phosphoglucose isomerase;glucose-6-phosphate isomerase;Glucose-6-phosphate isomerase;glucose 6-phosphate isomerase | D-glucose-6-phosphate ⇌ beta-D-fructofuranose 6-phosphate | system | 5.3.1.9 | NQ492_RS04775 | -

Subsystem: GDP-mannose biosynthesis